lipid IVA biosynthesis (generic) in an organism or community that the file does not name
Subsystem of bin_015 (David-Lee86/min-com-choc), a genome-scale metabolic model of an organism or community that the file does not name. It holds 6 reactions and 6 genes.

- UDP-N-acetyl-α-D-glucosamine + a (3R)-3-hydroxyacyl-[acyl-carrier protein] => UDP-3-O-[(3R)-3-hydroxyacyl]-N-acetyl-α-D-glucosamine + a soluble [acyl-carrier protein] in the cytosol. RXN-22480, encoded by bin_015_contig4_109752_110489_+.
- UDP-3-O-[(3R)-3-hydroxyacyl]-N-acetyl-α-D-glucosamine + H2O => UDP-3-O-[(3R)-3-hydroxyacyl]-α-D-glucosamine + acetate in the cytosol. RXN-22481, encoded by (bin_015_contig11_110847_111200_-) or (bin_015_contig11_111211_111687_-).
- a (3R)-3-hydroxyacyl-[acyl-carrier protein] + UDP-3-O-[(3R)-3-hydroxyacyl]-α-D-glucosamine => UDP-2-N,3-O-bis[(3R)-3-hydroxyacyl]-α-D-glucosamine + a soluble [acyl-carrier protein] + H+ in the cytosol. RXN-22482, encoded by bin_015_contig4_108018_109142_+.
- UDP-2-N,3-O-bis[(3R)-3-hydroxyacyl]-α-D-glucosamine + H2O => a lipid X + UMP + 2 H+ in the cytosol. RXN-22483, no gene assigned.
- a lipid X + UDP-2-N,3-O-bis[(3R)-3-hydroxyacyl]-α-D-glucosamine => a lipid A disaccharide + UDP + H+ in the cytosol. RXN-22484, encoded by bin_015_contig1_105240_106457_+.
- a lipid A disaccharide + ATP => a lipid IVA + ADP + H+ in the cytosol. RXN-22485, encoded by bin_015_contig15_72742_73491_+.